Phenylalanine, tyrosine and tryptophan biosynthesis in Listeria monocytogenes serotype 4b str. 02-1289
Subsystem of 1196172.3 (emmamglass/PATHGENN), a genome-scale metabolic model of Listeria monocytogenes serotype 4b str. 02-1289. It holds 19 reactions and 29 genes.
The model file names no subsystems; reactions are grouped by the subsystem or pathway that their identifiers have in BiGG, VMH, KEGG or MetaCyc, so a group may be only a fragment of its pathway.
The model names genes by KEGG entries, such as lmf:LMOf2365_1555. These are probably homologs, not this organism's own genes.

1. L-Arogenate hydro-lyase (decarboxylating) (rxn19253_c), EC 4.2.1.51, 4.2.1.91
   Pretyrosine + H+ => H2O + CO2 + L-Phenylalanine  (cytosol)
   Genes: lmf:LMOf2365_1555 or mmes:MMSR116_04655 or haa:A5892_18630 or ror:RORB6_24320 or spt:SPA1000

2. Shikimate 5-Dehydrogenase (rxn27110_c), EC 1.1.1.25, 1.1.1.282
   Shikimate + NADP <=> NADPH + H+ + 3-Dehydroshikimate  (cytosol)
   Genes: lmo:lmo0490 or lmf:LMOf2365_1509 or puv:PUV_21100 or lmf:LMOf2365_2269

3. 3-DEHYDROQUINATE-DEHYDRATASE-RXN (rxn30580_c), EC 4.2.1.10
   5-Dehydroquinate <=> 3-Dehydroshikimate + H2O  (cytosol)
   Genes: lmf:LMOf2365_0521 or puv:PUV_21100

4. ATP:shikimate 3-phosphotransferase (rxn38710_c), EC 2.7.1.71
   ATP + Shikimate <=> ADP + H+ + 3-phosphoshikimate  (cytosol)
   Genes: lmf:LMOf2365_1774

5. 3-Phosphoshikimate 1-Carboxyvinyltransferase (rxn33166_c), EC 2.5.1.19
   3-phosphoshikimate + Phosphoenolpyruvate => 5-O--1-Carboxyvinyl-3-phosphoshikimate + Phosphate  (cytosol)
   Genes: lmf:LMOf2365_1952 or emg:BBD33_02220

6. Chorismate Synthase (rxn32460_c), EC 4.2.3.5
   5-O--1-Carboxyvinyl-3-phosphoshikimate => Phosphate + Chorismate  (cytosol)
   Genes: lmf:LMOf2365_1957

7. Chorismate Mutase (rxn33299_c), EC 5.4.99.5
   Chorismate => Prephenate  (cytosol)
   Genes: lmf:LMOf2365_1955 or lmo:lmo1600

8. Prephenate Dehydratase (rxn33346_c), EC 4.2.1.51, 4.2.1.91
   Prephenate + H+ => H2O + CO2 + Phenylpyruvate  (cytosol)
   Genes: lmf:LMOf2365_1555 or mmes:MMSR116_04655 or haa:A5892_18630 or ror:RORB6_24320 or spt:SPA1000

9. Prephenate Dehydrogenase (rxn33078_c), EC 1.3.1.12
   NAD + Prephenate => NADH + CO2 + p-hydroxyphenylpyruvate  (cytosol)
   Genes: lmf:LMOf2365_1953

10. L-arogenate:2-oxoglutarate aminotransferase (rxn37694_c), EC 2.6.1.57, 2.6.1.78
   Oxaloacetate + Pretyrosine <=> L-Aspartate + Prephenate  (cytosol)
   Genes: mdv:C5Q96_00430

11. ANS (rxn38043_c), EC 4.1.3.27
   L-Glutamine + Chorismate => Anthranilate + Pyruvate + L-Glutamate + H+  (cytosol)
   Genes: lmf:LMOf2365_1654 or sen:SACE_5354 or lmf:LMOf2365_1655 or lmf:LMOf2365_2736

12. ANPRT (rxn38274_c), EC 2.4.2.18
   Anthranilate + PRPP => N-5-phosphoribosyl-anthranilate + PPi + H+  (cytosol)
   Genes: daa:AKL17_1428 or lmf:LMOf2365_1653

13. Pra Isomerase (rxn28082_c), EC 5.3.1.24
   N-5-phosphoribosyl-anthranilate <=> 1-(2-carboxyphenylamino)-1-deoxyribulose 5-phosphate  (cytosol)
   Genes: lmf:LMOf2365_1651

14. 1-(2-Carboxyphenylamino)-1-deoxy-D-ribulose-5-phosphate (rxn33706_c), EC 4.1.1.48
   H+ + 1-(2-carboxyphenylamino)-1-deoxyribulose 5-phosphate => H2O + CO2 + Indoleglycerol phosphate  (cytosol)
   Genes: lmf:LMOf2365_1652

15. (1S,2R)-1-C-(Indol-3-Yl)Glycerol 3-Phosphate D-Glyceraldehyde-3-Phosphate-Lyase (rxn33281_c), EC 4.1.2.8, 4.2.1.20
   Indoleglycerol phosphate <=> indol + Glyceraldehyde3-phosphate  (cytosol)
   Genes: lmf:LMOf2365_1650 or lmf:LMOf2365_1649

16. L-Serine hydro-lyase (adding indoleglycerol-phosphate) (rxn30979_c), EC 4.2.1.122, 4.2.1.20
   L-Serine + indol => L-Tryptophan + H2O  (cytosol)
   Genes: lmf:LMOf2365_1650 or lmf:LMOf2365_1649

17. Chorismate Pyruvate-Lyase (Amino-Accepting; Anthranilate-Forming) (rxn32242_c), EC 4.1.3.27
   NH3 + Chorismate => H2O + Pyruvate + H+ + Anthranilate  (cytosol)
   Genes: lmf:LMOf2365_1654 or sen:SACE_5354 or lmf:LMOf2365_1655 or lmf:LMOf2365_2736

18. Dahpsyn-Rxn.N (rxn38069_c), EC 2.5.1.54, 4.1.2.15
   H2O + Phosphoenolpyruvate + D-Erythrose4-phosphate => Phosphate + DAHP  (cytosol)
   Genes: lmo:lmo1600

19. 3-Dehydroquinate-Synthase-Rxn.D (rxn32559_c), EC 4.2.3.4
   DAHP => Phosphate + 5-Dehydroquinate  (cytosol)
   Genes: lmf:LMOf2365_1956